Pathway: Methane metabolism - Lactococcus lactis subsp. lactis Il1403
KEGG pathway lla00680
Organism: Lactococcus lactis subsp. lactis Il1403 (Prokaryotes > Bacteria > Bacilli > Lactococcus)
Derived from the reference map by orthology, which does not show that the pathway is active here.
Class: Metabolism > Energy metabolism

[Serine biosynthesis, glycerate-3P => serine (module M00020, complete in this genome)]
Step 1: 3-Phospho-D-glycerate => 3-Phosphonooxypyruvate. 3-Phospho-D-glycerate + NAD+ <=> 3-Phosphonooxypyruvate + NADH + H+ (R01513, EC 1.1.1.95). Catalysed by D-3-phosphoglycerate dehydrogenase / 2-oxoglutarate reductase: serA (L0084).
Step 2: 3-Phosphonooxypyruvate => O-Phospho-L-serine. O-Phospho-L-serine + 2-Oxoglutarate <=> 3-Phosphonooxypyruvate + L-Glutamate (R04173, EC 2.6.1.52). Catalysed by phosphoserine aminotransferase: serC (L0083).
Step 3: O-Phospho-L-serine => L-Serine. O-Phospho-L-serine + H2O <=> L-Serine + Orthophosphate (R00582, EC 3.1.3.3). Catalysed by phosphoserine phosphatase: serB (L0085).

[Formaldehyde assimilation, ribulose monophosphate pathway (module M00345, partly present)]
Step 1: D-Ribulose 5-phosphate + Formaldehyde => D-arabino-Hex-3-ulose 6-phosphate. Reaction R05338. No gene is listed for this step.
Step 2: D-arabino-Hex-3-ulose 6-phosphate => D-Fructose 6-phosphate. Reaction R05339. No gene is listed for this step.
Step 3: D-Fructose 6-phosphate => D-Fructose 1,6-bisphosphate. ATP + D-Fructose 6-phosphate <=> ADP + D-Fructose 1,6-bisphosphate (R00756, EC 2.7.1.11). Catalysed by 6-phosphofructokinase 1: pfk (L0002).
Step 4: D-Fructose 1,6-bisphosphate <=> D-Glyceraldehyde 3-phosphate. D-Fructose 1,6-bisphosphate <=> Glycerone phosphate + D-Glyceraldehyde 3-phosphate (R01068, EC 4.1.2.13). Catalysed by fructose-bisphosphate aldolase, class II: fbaA (L0009).

[Further reactions]
* Glycine => L-Serine. 5,10-Methylenetetrahydrofolate + Glycine + H2O <=> Tetrahydrofolate + L-Serine (R00945, EC 2.1.2.1). Catalysed by glycine hydroxymethyltransferase: glyA (L0082).
* 2-Phospho-D-glycerate <=> Phosphoenolpyruvate. 2-Phospho-D-glycerate <=> Phosphoenolpyruvate + H2O (R00658, EC 4.2.1.11). Catalysed by enolase 1/2/3: enoA (L0007), enoB (L0008).
* Acetate <=> Acetyl phosphate. ATP + Acetate <=> ADP + Acetyl phosphate (R00315, EC 2.7.2.1). Catalysed by acetate kinase: ackA2 (L0224), ackA1 (L73818).
* Acetyl phosphate <=> Acetyl-CoA. Acetyl-CoA + Orthophosphate <=> CoA + Acetyl phosphate (R00230, EC 2.3.1.8). Catalysed by phosphate acetyltransferase: pta (L107797).
* D-Fructose 1,6-bisphosphate => D-Fructose 6-phosphate. D-Fructose 1,6-bisphosphate + H2O <=> D-Fructose 6-phosphate + Orthophosphate (R00762, EC 3.1.3.11). Catalysed by fructose-1,6-bisphosphatase III: fbp (L54021).
* L-Serine => 5,10-Methylenetetrahydromethanopterin. L-Serine + 5,6,7,8-Tetrahydromethanopterin <=> 5,10-Methylenetetrahydromethanopterin + Glycine + H2O (R09099, EC 2.1.2.1). Catalysed by glycine hydroxymethyltransferase: glyA.
* 2-Phospho-D-glycerate <=> 3-Phospho-D-glycerate (R01518, EC 5.4.2.11). Catalysed by 2,3-bisphosphoglycerate-dependent phosphoglycerate mutase: pmg (L0011), yrgI (L152977).

[Modules complete in this genome]
* Serine biosynthesis, glycerate-3P => serine (M00020)
